Phenylalanine metabolism in Methanomassiliicoccus luminyensis B10
Subsystem of AGORA 1.03 Methanomassiliicoccus luminyensis B10, a genome-scale metabolic model of Methanomassiliicoccus luminyensis B10. It holds 8 reactions and 8 genes.

- 2-Dehydro-3-deoxy-D-arabino-heptonate 7-phosphate => 3-Dehydroquinate + phosphate in the cytosol. 3-dehydroquinate synthase (EC 4.2.3.4), encoded by g.223963.CDS.726.
- L-Arogenate + Oxaloacetate <=> L-aspartate(1-) + Prephenate in the cytosol. L-arogenate:2-oxoglutarate aminotransferase, encoded by g.223963.CDS.1384.
- H+ + Prephenate => CO2 + H2O + keto-phenylpyruvate in the cytosol. prephenate dehydratase (EC 4.2.1.51, 4.2.1.91), encoded by g.223963.CDS.207.
- 2-Oxoglutarate + L-phenylalanine <=> L-glutamate(1-) + keto-phenylpyruvate in the cytosol. Phenylalanine Transaminase (EC 2.6.1.1, 2.6.1.5, 2.6.1.57), encoded by unknown gene and g.223963.CDS.843.
- 3-Dehydroshikimate + H+ + NADPH <=> NADP+ + Shikimate in the cytosol. shikimate dehydrogenase (EC 1.1.1.25, 1.1.1.282), encoded by g.223963.CDS.356.
- ATP + Shikimate => ADP + H+ + Shikimate 5-phosphate in the cytosol. shikimate kinase (EC 2.7.1.71), encoded by g.223963.CDS.936.
- Phosphoenolpyruvate + Shikimate 5-phosphate <=> 5-O-(1-Carboxyvinyl)-3-phosphoshikimate + phosphate in the cytosol. 3-phosphoshikimate 1-carboxyvinyltransferase (EC 2.5.1.19), encoded by g.223963.CDS.812.
- 5-O-(1-Carboxyvinyl)-3-phosphoshikimate => chorismate + phosphate in the cytosol. chorismate synthase (EC 4.2.3.5), encoded by g.223963.CDS.964.